Lactobacillus crispatus FB077-07 (Tjmoutinho/Lactobacillus): Tryptophan metabolism
Organism: Lactobacillus crispatus
5 reactions and 2 genes.
The model file names no subsystems; reactions are grouped by the subsystem or pathway that their identifiers have in BiGG, VMH, KEGG or MetaCyc, so a group may be only a fragment of its pathway.

1. 5-Hydroxykynurenamine decarboxy-lyase, EC 4.1.1.28
   CO2 + 5-Hydroxykynurenamine ⇌ H+ + 5-Hydroxykynurenine  (cytosol)
   Genes: 883092_._3_._peg_._2046

2. L-Tryptophan decarboxy-lyase, EC 4.1.1.105, 4.1.1.28
   L-Tryptophan + H+ → CO2 + Tryptamine  (cytosol)
   Genes: 883092_._3_._peg_._2046

3. rxn03366, EC 1.2.1.-
   H2O + NADP + 5-(2'-Formylethyl)-4,6-dihydroxypicolinate ⇌ NADPH + 2 H+ + 5-(2'-Carboxyethyl)-4,6-dihydroxypicolinate  (cytosol)
   Genes: 883092_._3_._peg_._950

4. rxn03365, EC 1.2.1.-
   H2O + NAD + 5-(2'-Formylethyl)-4,6-dihydroxypicolinate ⇌ NADH + 2 H+ + 5-(2'-Carboxyethyl)-4,6-dihydroxypicolinate  (cytosol)
   Genes: 883092_._3_._peg_._950

5. 5-Hydroxy-L-tryptophan decarboxy-lyase, EC 4.1.1.28
   H+ + 5-Hydroxy-L-tryptophan ⇌ CO2 + Serotonin  (cytosol)
   Genes: 883092_._3_._peg_._2046